EMBL GEMs Eubacterium brachy ATCC 33089: Transport, Outer Membrane Porin
Organism: Eubacterium brachy ATCC 33089
24 reactions.
The model file names no subsystems; reactions are grouped by the subsystem or pathway that their identifiers have in BiGG, VMH, KEGG or MetaCyc, so a group may be only a fragment of its pathway.

- Adenine [extracellular space] <=> Adenine [periplasm]. Adenine transport via diffusion (extracellular to periplasm), no gene assigned.
- Agmatine [extracellular space] <=> Agmatine [periplasm]. Agmatine transport via diffusion (extracellular to periplasm), no gene assigned.
- L-Arginine [extracellular space] <=> L-Arginine [periplasm]. L-arginine transport via diffusion (extracellular to periplasm), no gene assigned.
- Cadmium [extracellular space] <=> Cadmium [periplasm]. Cadmium (Cd+2) transport via diffusion (extracellular to periplasm), no gene assigned.
- Chloride [extracellular space] <=> Chloride [periplasm]. Chloride (Cl-1) transport via diffusion (extracellular to periplasm), no gene assigned.
- Cu2+ [extracellular space] <=> Cu2+ [periplasm]. Copper (Cu+2) transport via diffusion (extracellular to periplasm), no gene assigned.
- Decanoate (n-C10:0) [extracellular space] <=> Decanoate (n-C10:0) [periplasm]. Decanoate transport via diffusion (extracellular to periplasm), no gene assigned.
- Fe2+ [extracellular space] <=> Fe2+ [periplasm]. Iron (II) transport via diffusion (extracellular to periplasm), no gene assigned.
- Formate [extracellular space] <=> Formate [periplasm]. Formate transport via diffusion (extracellular to periplasm), no gene assigned.
- Sn-Glycero-3-phosphoethanolamine [extracellular space] <=> Sn-Glycero-3-phosphoethanolamine [periplasm]. Glycero-3-phosphoethanolamine transport via diffusion (extracellular to periplasm), no gene assigned.
- H2O [extracellular space] <=> H2O [periplasm]. H2O transport via diffusion (extracellular to periplasm), spontaneous (no gene).
- Hexanoate (n-C6:0) [extracellular space] <=> Hexanoate (n-C6:0) [periplasm]. Hexanoate transport via diffusion (extracellular to periplasm), no gene assigned.
- Potassium [extracellular space] <=> Potassium [periplasm]. Potassium transport via diffusion (extracellular to periplasm), no gene assigned.
- Magnesium [extracellular space] <=> Magnesium [periplasm]. Magnesium (Mg+2) transport via diffusion (extracellular to periplasm), no gene assigned.
- Mn2+ [extracellular space] <=> Mn2+ [periplasm]. Manganese (Mn+2) transport via diffusion (extracellular to periplasm), no gene assigned.
- Ammonium [extracellular space] <=> Ammonium [periplasm]. Ammonia transport via diffusion (extracellular to periplasm), spontaneous (no gene).
- Nitrite [extracellular space] <=> Nitrite [periplasm]. Nitrite transport via diffusion (extracellular to periplasm), no gene assigned.
- Octanoate (n-C8:0) [extracellular space] <=> Octanoate (n-C8:0) [periplasm]. Octanoate transport via diffusion (extracellular to periplasm), no gene assigned.
- Propionate (n-C3:0) [extracellular space] <=> Propionate (n-C3:0) [periplasm]. Propionate transport via diffusion, no gene assigned.
- L-Proline [extracellular space] <=> L-Proline [periplasm]. L-proline transport via diffusion (extracellular to periplasm), no gene assigned.
- Putrescine [extracellular space] <=> Putrescine [periplasm]. Putrescine transport via diffusion (extracellular to periplasm), no gene assigned.
- L-Serine [extracellular space] <=> L-Serine [periplasm]. L-serine transport via diffusion (extracellular to periplasm), no gene assigned.
- Uracil [extracellular space] <=> Uracil [periplasm]. Uracil transport via diffusion (extracellular to periplasm), no gene assigned.
- L-Valine [extracellular space] <=> L-Valine [periplasm]. L-valine transport via diffusion (extracellular to periplasm), no gene assigned.